Ascorbate and aldarate metabolism in Homo sapiens
Subsystem of Path2Models BMID000000140905, a genome-scale metabolic model of Homo sapiens. It holds 7 reactions and 30 genes.
The model assigns no subsystems; reactions are grouped by the KEGG pathway of their KEGG reaction, so a group may be only a fragment of its pathway. Arrows are two-way because the pipeline did not curate directions.

reaction | equation | compartment | EC | gene rule | PMID
2,5-dioxopentanoate:NADP+ 5-oxidoreductase | H2O + NADP(+) + 2,5-dioxopentanoate <=> 2 H(+) + 2-oxoglutarate + NADPH | intracellular | 1.2.1.-, 1.2.1.26, 1.2.1.3 | ALDH2 or ALDH1B1 or ALDH3A2 | -
L-Gulono-1,4-lactone lactonohydrolase | H2O + L-gulono-1,4-lactone <=> H(+) + L-gulonate | intracellular | 3.1.1.17, 3.1.1.25 | RGN | -
glutathione:dehydroascorbate oxidoreductase | ascorbate + glutathione disulfide(2-) <=> L-dehydroascorbate + 2 glutathione | intracellular | 1.8.5.1 | MetaCyc_HS07564_MONOMER or MetaCyc_HS04268_MONOMER | -
UDP-glucose:NAD+ 6-oxidoreductase | H2O + UDP-D-glucose(2-) + 2 NAD(+) <=> 3 H(+) + 2 NADH(2-) + UDP-alpha-D-glucuronate(3-) | intracellular | 1.1.1.22 | UGDH or MetaCyc_HS03260_MONOMER | -
D-Glucuronolactone:NAD+ oxidoreductase | 3 H(+) + NADH(2-) + D-glucarate <=> D-glucurono-6,3-lactone + 2 H2O + NAD(+) | intracellular | 1.2.1.3 | ALDH2 or ALDH1B1 or ALDH9A1 or ALDH3A2 or ALDH7A1 | -
UDP-glucuronate glucuronohydrolase | H2O + UDP-alpha-D-glucuronate(3-) <=> H(+) + UDP + D-glucopyranuronate | intracellular | 2.4.1.17, 3.2.1.- | UGT2B11 or UGT2A1 or UGT2B28 or UGT1A10 or UGT1A8 or UGT1A7 or UGT1A6 or UGT1A5 or UGT1A9 or UGT1A4 or UGT1A1 or UGT1A3 or UGT2A2 or UGT2B4 or UGT2B7 or UGT2B10 or UGT2B15 or UGT2B17 or UGT2A3 | -
myo-Inositol:oxygen oxidoreductase | H(+) + H2O + D-glucopyranuronate <=> myo-inositol + dioxygen | intracellular | 1.13.99.1 | MIOX | -

Genes: UGDH, MetaCyc_HS03260_MONOMER, ALDH2, ALDH1B1, ALDH3A2, MIOX, RGN, ALDH9A1, ALDH7A1, UGT2B11, UGT2A1, UGT2B28, UGT1A10, UGT1A8, UGT1A7, UGT1A6, UGT1A5, UGT1A9, UGT1A4, UGT1A1, UGT1A3, UGT2A2, UGT2B4, UGT2B7, UGT2B10, UGT2B15, UGT2B17, UGT2A3, MetaCyc_HS07564_MONOMER, MetaCyc_HS04268_MONOMER